Lipopolysaccharide biosynthesis in Escherichia coli KTE204
Subsystem of AGORA2 Escherichia coli KTE204, a genome-scale metabolic model of Escherichia coli KTE204, version 2.01. It holds 30 reactions and 33 genes.

1. 3-deoxy-D-manno-octulosonic-acid 8-phosphate synthease, reversible (KDOPSr), EC 2.5.1.55
   D-Arabinose 5-phosphate + Water + Phosphoenolpyruvate <=> 3-Deoxy-D-manno-octulosonate 8-phosphate + hydrogenphosphate  (cytosol)
   Genes: A15I_RS18180

2. 3-deoxy-manno-octulosonate-8-phosphatase (KDOPP), EC 3.1.3.45
   Water + 3-Deoxy-D-manno-octulosonate 8-phosphate => 3-Deoxy-D-manno-2-octulosonate + hydrogenphosphate  (cytosol)
   Genes: WP_000030006.1 or A15I_RS07470

3. 3-deoxy-manno-octulosonate cytidylyltransferase (KDOCT2), EC 2.7.7.38
   CTP + 3-Deoxy-D-manno-2-octulosonate => CMP-3-deoxy-D-manno-octulosonate + Diphosphate  (cytosol)
   Genes: (WP_000030749.1 or A15I_RS08700 or A15I_RS20085 or WP_000011612.1) or (WP_000922446.1 or A15I_RS17520 or A15I_RS00165)

4. 3-deoxy-D-manno-octulosonic acid transferase (CDOSKT), EC 2.4.99.13
   CMP-3-deoxy-D-manno-octulosonate + KDO-lipid IV(A) <=> CMP + proton + KDO(2)-lipid IV(A)  (cytosol)

5. Endotoxin Synthesis (lauroyl transferase) (EDTXS1), EC 2.3.1.-
   Dodecanoyl-ACP (n-C12:0ACP) + KDO(2)-lipid IV(A) => acyl carrier protein + KDO(2)-lipid IV(A) with laurate  (cytosol)
   Genes: A15I_RS13050 or A15I_RS19525 or A15I_RS15395

6. Endotoxin Synthesis (myristoyl transferase) (EDTXS2), EC 2.3.1.-
   KDO(2)-lipid IV(A) with laurate + Myristoyl-ACP (n-C14:0ACP) => acyl carrier protein + KDO(2)-lipid (A)  (cytosol)

7. heptosyltransferase I (LPS core synthesis) (HEPT1), EC 2.4.1.-
   ADP-L-glycero-D-manno-heptose + KDO(2)-lipid (A) => ADP + proton + heptosyl-kdo2-lipidA  (cytosol)
   Genes: A15I_RS05275

8. heptosyltransferase II (LPS core synthesis) (HEPT2), EC 2.4.1.-
   ADP-L-glycero-D-manno-heptose + heptosyl-kdo2-lipidA => ADP + proton + heptosyl-heptosyl-kdo2-lipidA  (cytosol)
   Genes: A15I_RS05280

9. LPS heptose kinase I (LPS core synthesis) (HEPK1), EC 2.7.1.166
   ATP + heptosyl-heptosyl-kdo2-lipidA => ADP + proton + phospho-heptosyl-heptosyl-kdo2-lipidA  (cytosol)
   Genes: A15I_RS05245

10. heptosyltransferase III (LPS core synthesis) (HEPT3), EC 2.4.1.-
   ADP-L-glycero-D-manno-heptose + phospho-heptosyl-heptosyl-kdo2-lipidA => ADP + proton + heptosyl-phospho-heptosyl-heptosyl-kdo2-lipidA  (cytosol)
   Genes: A15I_RS05235

11. LPS heptose kinase II (LPS core synthesis) (HEPK2), EC 2.7.1.167
   ATP + heptosyl-phospho-heptosyl-heptosyl-kdo2-lipidA => ADP + proton + phospho-heptosyl-phospho-heptosyl-heptosyl-kdo2-lipidA  (cytosol)
   Genes: A15I_RS05255

12. 3-deoxy-D-manno-octulosonic acid transferase III (LPS core biosynthesis) (MOAT3C), EC 2.4.99.12
   CMP-3-deoxy-D-manno-octulosonate + phospho-heptosyl-phospho-heptosyl-heptosyl-kdo2-lipidA => CMP + proton + kdo-phospho-heptosyl-phospho-heptosyl-heptosyl-kdo2-lipidA  (cytosol)

13. rhamnosyltransferase I (LPS core biosynthesis) (RHAT1), EC 2.4.1.-
   dTDP-L-rhamnose + kdo-phospho-heptosyl-phospho-heptosyl-heptosyl-kdo2-lipidA => dTDP + proton + inner core oligosaccharide lipid A (E coli)  (cytosol)

14. glucosyltransferase I (LPS core synthesis) (GLCTR1), EC 2.4.1.-
   inner core oligosaccharide lipid A (E coli) + UDPglucose => glucosyl-inner core oligosaccharide lipid A + proton + UDP  (cytosol)
   Genes: A15I_RS05240

15. galactosyltransferase I (LPS core synthesis) (GALT1), EC 2.4.1.-
   glucosyl-inner core oligosaccharide lipid A + UDPglucose => galactosyl-glucosyl-inner core oligosaccharide lipid A + proton + UDP  (cytosol)

16. glucosyltransferase II (LPS core synthesis) (GLCTR2), EC 2.4.1.-
   galactosyl-glucosyl-inner core oligosaccharide lipid A + UDPglucose => glucosyl-galactosyl-glucosyl-inner core oligosaccharide lipid A + proton + UDP  (cytosol)
   Genes: A15I_RS05250

17. glucosyltransferase III (LPS core synthesis) (GLCTR3), EC 2.4.1.-
   glucosyl-galactosyl-glucosyl-inner core oligosaccharide lipid A + UDPglucose => glucosyl-glucosyl-galactosyl-glucosyl-inner core oligosaccharide lipid A + proton + UDP  (cytosol)

18. heptosyltransferase IV (LPS core synthesis) (HEPT4), EC 2.4.1.56
   ADP-L-glycero-D-manno-heptose + glucosyl-glucosyl-galactosyl-glucosyl-inner core oligosaccharide lipid A => ADP + core oligosaccharide lipid A + proton  (cytosol)
   Genes: A15I_RS05265

19. 3-deoxy-D-manno-octulosonic acid transferase (MOAT), EC 2.4.99.12
   CMP-3-deoxy-D-manno-octulosonate + 2,3,23-Tetrakis(beta-hydroxymyristoyl)-D-glucosaminyl-1,6-beta-D-glucosamine 1,4-bisphosphate => CMP + proton + KDO-lipid IV(A)  (cytosol)

20. sedoheptulose 7-phosphate isomerase (reversible) (S7PIr), EC 5.3.1.-
   Sedoheptulose 7-phosphate <=> D-Glycero-D-manno-heptose 7-phosphate  (cytosol)

21. D-glycero-D-manno-heptose 7-phosphate kinase (GMHEPK), EC 2.7.1.167, 2.7.7.70
   ATP + D-Glycero-D-manno-heptose 7-phosphate => ADP + D-Glycero-D-manno-heptose 1,7-bisphosphate + proton  (cytosol)

22. D-glycero-D-manno-heptose 1,7-bisphosphate phosphatase (GMHEPPA), EC 3.1.3.82, 3.1.3.83
   D-Glycero-D-manno-heptose 1,7-bisphosphate + Water => D-Glycero-D-manno-heptose 1-phosphate + hydrogenphosphate  (cytosol)
   Genes: A15I_RS00035 or WP_001309561.1

23. D-glycero-D-manno-hepose 1-phosphate adenyltransferase (GMHEPAT), EC 2.7.1.167, 2.7.7.70
   ATP + D-Glycero-D-manno-heptose 1-phosphate + proton => ADP-D-glycero-D-manno-heptose + Diphosphate  (cytosol)

24. ADP-D-glycero-D-manno-heptose epimerase (AGMHE), EC 5.1.3.20
   ADP-D-glycero-D-manno-heptose => ADP-L-glycero-D-manno-heptose  (cytosol)
   Genes: A15I_RS05285 or WP_001309184.1

25. dTDP-4-dehydrorhamnose reductase, reversible (TDPDRRr), EC 1.1.1.133
   dTDP-4-dehydro-6-deoxy-L-mannose(2-) + proton + Nicotinamide adenine dinucleotide phosphate - reduced <=> dTDP-L-rhamnose + Nicotinamide adenine dinucleotide phosphate  (cytosol)

26. UDP-3-O-acetylglucosamine deacetylase (UHGADA), EC 3.5.1.108
   Water + UDP-3-O-(3-hydroxytetradecanoyl)-N-acetylglucosamine => Acetate + UDP-3-O-(3-hydroxytetradecanoyl)-D-glucosamine  (cytosol)
   Genes: WP_000595482.1 or A15I_RS00540

27. UDP-3-O-(3-hydroxymyristoyl)glucosamine acyltransferase (U23GAAT), EC 2.3.1.191
   (R)-3-Hydroxytetradecanoyl-[acyl-carrier protein] + UDP-3-O-(3-hydroxytetradecanoyl)-D-glucosamine => acyl carrier protein + proton + UDP-2,3-bis(3-hydroxytetradecanoyl)glucosamine  (cytosol)
   Genes: A15I_RS00145

28. Lipid A disaccaride synthase (LPADSS), EC 2.4.1.182
   2,3-Bis(3-hydroxytetradecanoyl)-beta-D-glucosaminyl 1-phosphate + UDP-2,3-bis(3-hydroxytetradecanoyl)glucosamine => proton + Lipid A Disaccharide + UDP  (cytosol)
   Genes: A15I_RS00130 or WP_000139685.1

29. Tetraacyldisaccharide 4kinase (TDSK), EC 2.7.1.130
   ATP + Lipid A Disaccharide => ADP + proton + 2,3,23-Tetrakis(beta-hydroxymyristoyl)-D-glucosaminyl-1,6-beta-D-glucosamine 1,4-bisphosphate  (cytosol)
   Genes: A15I_RS20100 or WP_000570555.1

30. UDP-sugar hydrolase (USHD), EC 3.6.1.45
   Water + UDP-2,3-bis(3-hydroxytetradecanoyl)glucosamine => 2 proton + 2,3-Bis(3-hydroxytetradecanoyl)-beta-D-glucosaminyl 1-phosphate + UMP  (cytosol)
   Genes: A15I_RS22295

Genes: A15I_RS05285, WP_001309184.1, A15I_RS13050, A15I_RS19525, A15I_RS15395, A15I_RS05240, A15I_RS05250, A15I_RS00035, WP_001309561.1, A15I_RS05245, A15I_RS05255, A15I_RS05275, A15I_RS05280, A15I_RS05235, A15I_RS05265, WP_000030749.1, A15I_RS08700, A15I_RS20085, WP_000011612.1, WP_000922446.1, A15I_RS17520, A15I_RS00165, WP_000030006.1, A15I_RS07470, A15I_RS18180, A15I_RS00130, WP_000139685.1, A15I_RS20100, WP_000570555.1, A15I_RS00145, WP_000595482.1, A15I_RS00540, A15I_RS22295